Cardiolipin Biosynthesis CL(i-13:0/i-22:0/i-15:0/i-20:0) (SMP0060355, PW061305)

Organism: Homo sapiens
Category: Disease

Description
Cardiolipin (CL) is an important component of the inner mitochondrial membrane where it constitutes about 20% of the total lipid composition. It is essential for the optimal function of numerous enzymes that are involved in mitochondrial energy metabolism. (Wikipedia) Cardiolipin biosynthesis occurs mainly in the mitochondria, but there also exists an alternative synthesis route for CDP-diacylglycerol that takes place in the endoplasmic reticulum. This second route may supplement this pathway. All membrane-localized enzymes are coloured dark green in the image. First, dihydroxyacetone phosphate (or glycerone phosphate) from glycolysis is used by the cytosolic enzyme glycerol-3-phosphate dehydrogenase [NAD(+)] to synthesize sn-glycerol 3-phosphate. Second, the mitochondrial outer membrane enzyme glycerol-3-phosphate acyltransferase esterifies an acyl-group to the sn-1 position of sn-glycerol 3-phosphate to form 1-acyl-sn-glycerol 3-phosphate (lysophosphatidic acid or LPA). Third, the enzyme 1-acyl-sn-glycerol-3-phosphate acyltransferase converts LPA into phosphatidic acid (PA or 1,2-diacyl-sn-glycerol 3-phosphate) by esterifying an acyl-group to the sn-2 position of the glycerol backbone. PA is then transferred to the inner mitochondrial membrane to continue cardiolipin synthesis. Fourth, magnesium-dependent phosphatidate cytidylyltransferase catalyzes the conversion of PA into CDP-diacylglycerol. Fifth, CDP-diacylglycerol--glycerol-3-phosphate 3-phosphatidyltransferase synthesizes phosphatidylglycerophosphate (PGP). Sixth, phosphatidylglycerophosphatase and protein-tyrosine phosphatase dephosphorylates PGP to form phosphatidylglycerol (PG). Last, cardiolipin synthase catalyzes the synthesis of cardiolipin by transferring a phosphatidyl group from a second CDP-diacylglycerol to PG. It requires a divalent metal cation cofactor. Newly synthesized cardiolipins undergo remodeling, a process carried out by the enzyme tafazzin. A mutated tafazzin gene disrupts this post-synthetic remodeling and causes Barth syndrome (BTHS), an X-linked human disease (PMID: 16973164). BTHS patients seem to lack acyl specificity and consequently, many potential cardiolipin species can exist (PMID: 16226238).

Proteins
Phosphatidate cytidylyltransferase 2 (CDS2, O95674); Cardiolipin synthase (CRLS1, Q9UJA2); CDP-diacylglycerol--glycerol-3-phosphate 3-phosphatidyltransferase, mitochondrial (PGS1, Q32NB8); Glycerol-3-phosphate acyltransferase 1, mitochondrial (GPAM, Q9HCL2); Glycerol-3-phosphate dehydrogenase [NAD(+)], cytoplasmic (GPD1, P21695); Phosphatidylglycerophosphatase and protein-tyrosine phosphatase 1 (PTPMT1, Q8WUK0); 1-acyl-sn-glycerol-3-phosphate acyltransferase epsilon (AGPAT5, Q9NUQ2)

Metabolites
CDP-DG(i-13:0/i-22:0); CDP-DG(i-15:0/i-20:0); CL(i-13:0/i-22:0/i-15:0/i-20:0); Coenzyme A; Cytidine monophosphate; Cytidine triphosphate; Dihydroxyacetone phosphate; Glycerol 3-phosphate; Hydrogen Ion; Isodocosanoyl-CoA; Isotridecanoyl-CoA; LPA(i-13:0/0:0); NAD; NADH; PA(i-13:0/i-22:0); PG(i-13:0/i-22:0); PGP(i-13:0/i-22:0); Phosphate; Pyrophosphate; Water

Reactions and transport
1. NADH + Dihydroxyacetone phosphate + Hydrogen Ion => NAD + Glycerol 3-phosphate; enzyme: Glycerol-3-phosphate dehydrogenase [NAD(+)], cytoplasmic (GPD1)
2. Isotridecanoyl-CoA + Glycerol 3-phosphate => Coenzyme A + LPA(i-13:0/0:0); enzyme: Glycerol-3-phosphate acyltransferase 1, mitochondrial (GPAM)
3. LPA(i-13:0/0:0) + Isodocosanoyl-CoA => Coenzyme A + PA(i-13:0/i-22:0); enzyme: 1-acyl-sn-glycerol-3-phosphate acyltransferase epsilon (AGPAT5)
4. Cytidine triphosphate + PA(i-13:0/i-22:0) => CDP-DG(i-13:0/i-22:0) + Pyrophosphate; enzyme: Phosphatidate cytidylyltransferase 2 (CDS2); EC 2.7.7.41
5. CDP-DG(i-13:0/i-22:0) + Glycerol 3-phosphate => Cytidine monophosphate + PGP(i-13:0/i-22:0); enzyme: CDP-diacylglycerol--glycerol-3-phosphate 3-phosphatidyltransferase, mitochondrial (PGS1); EC 2.7.8.5
6. Water + PGP(i-13:0/i-22:0) => PG(i-13:0/i-22:0) + Phosphate; enzyme: Phosphatidylglycerophosphatase and protein-tyrosine phosphatase 1 (PTPMT1)
7. CDP-DG(i-15:0/i-20:0) + PG(i-13:0/i-22:0) => Cytidine monophosphate + CL(i-13:0/i-22:0/i-15:0/i-20:0); enzyme: Cardiolipin synthase (CRLS1)

Linked pathways
Glycolysis via Dihydroxyacetone phosphate

References
PMID 16678169, PMID 21173190, PMID 22409430, PMID 18238778, PMID 16460752, PMID 24549054, PMID 7772607, PMID 14702039, PMID 17974005